KBase model GCF_000091785.1: Lipopolysaccharide Biosynthesis / Recycling
Organism: Legionella longbeachae NSW150
10 reactions.
The model file names no subsystems; reactions are grouped by the subsystem or pathway that their identifiers have in BiGG, VMH, KEGG or MetaCyc, so a group may be only a fragment of its pathway.

1. LPS heptose kinase I (LPS core synthesis)
   ATP + heptosyl-heptosyl-kdo2-lipidA → ADP + 4 H+ + phospho-heptosyl-heptosyl-kdo2-lipidA  (cytosol)

2. heptosyltransferase III (LPS core synthesis)
   ADP-L-glycero-D-manno-heptose + phospho-heptosyl-heptosyl-kdo2-lipidA → ADP + heptosyl-phospho-heptosyl-heptosyl-kdo2-lipidA  (cytosol)

3. LPS heptose kinase II (LPS core synthesis)
   ATP + heptosyl-phospho-heptosyl-heptosyl-kdo2-lipidA → ADP + H+ + phospho-heptosyl-phospho-heptosyl-heptosyl-kdo2-lipidA  (cytosol)

4. 3-deoxy-D-manno-octulosonic acid transferase III (LPS core biosynthesis)
   CMP-KDO + phospho-heptosyl-phospho-heptosyl-heptosyl-kdo2-lipidA → CMP + H+ + kdo-phospho-heptosyl-phospho-heptosyl-heptosyl-kdo2-lipidA  (cytosol)

5. rhamnosyltransferase I (LPS core biosynthesis)
   4 H+ + dTDP-rhamnose + kdo-phospho-heptosyl-phospho-heptosyl-heptosyl-kdo2-lipidA → dTDP + inner core oligosaccharide lipid A  (cytosol)

6. glucosyltransferase I (LPS core synthesis)
   UDP-glucose + inner core oligosaccharide lipid A → UDP + 4 H+ + glucosyl-inner core oligosaccharide lipid A  (cytosol)

7. galactosyltransferase I (LPS core synthesis)
   UDP-glucose + glucosyl-inner core oligosaccharide lipid A → UDP + galactosyl-glucosyl-inner core oligosaccharide lipid A  (cytosol)

8. glucosyltransferase II (LPS core synthesis)
   UDP-glucose + galactosyl-glucosyl-inner core oligosaccharide lipid A → UDP + glucosyl-galactosyl-glucosyl-inner core oligosaccharide lipid A  (cytosol)

9. glucosyltransferase III (LPS core synthesis)
   UDP-glucose + glucosyl-galactosyl-glucosyl-inner core oligosaccharide lipid A → UDP + glucosyl-glucosyl-galactosyl-glucosyl-inner core oligosaccharide lipid A  (cytosol)

10. heptosyltransferase IV (LPS core synthesis)
   ADP-L-glycero-D-manno-heptose + glucosyl-glucosyl-galactosyl-glucosyl-inner core oligosaccharide lipid A → ADP + core oligosaccharide lipid A  (cytosol)